filtered-Reactions.tbl (DriesClose/Validation-PaRMMoSaHN): C4 photosynthetic carbon assimilation cycle, PEPCK type
Organism: an organism or community that the file does not name
11 reactions and 6 genes.

- NADP + L-Malate → CO2 + Pyruvate + NADPH in the cytosol. (S)-Malate:NADP+ oxidoreductase(oxaloacetate-decarboxylating) (EC 1.1.1.40), encoded by BPNJPA_09675.
- Pyruvate + ATP + Phosphate → 2 H+ + AMP + PPi + Phosphoenolpyruvate in the cytosol. ATP:pyruvate,phosphate phosphotransferase (EC 2.7.9.1), encoded by BPNJPA_04575.
- ATP + Oxaloacetate ⇌ CO2 + ADP + Phosphoenolpyruvate in the cytosol. ATP:oxaloacetate carboxy-lyase (transphosphorylating;phosphoenolpyruvate-forming) (EC 4.1.1.49), encoded by BPNJPA_01515.
- 2-Oxoglutarate + L-Aspartate ⇌ L-Glutamate + Oxaloacetate in the cytosol. L-Aspartate:2-oxoglutarate aminotransferase (EC 2.6.1.1), encoded by BPNJPA_14310.
- 2-Oxoglutarate + L-Phenylalanine ⇌ L-Glutamate + Phenylpyruvate in the cytosol. L-Phenylalanine:2-oxoglutarate aminotransferase (EC 2.6.1.1, 2.6.1.57, 2.6.1.27), encoded by BPNJPA_09290 or BPNJPA_14310.
- 2-Oxoglutarate + L-Tyrosine ⇌ L-Glutamate + p-hydroxyphenylpyruvate in the cytosol. L-Tyrosine:2-oxoglutarate aminotransferase (EC 2.6.1.1), encoded by BPNJPA_09290 or BPNJPA_14310.
- 2-Oxoglutarate + L-Cysteine ⇌ L-Glutamate + Mercaptopyruvate in the cytosol. L-Cysteine:2-oxoglutarate aminotransferase (EC 2.6.1.1), encoded by BPNJPA_14310.
- 2-Oxoglutarate + L-Cysteate ⇌ L-Glutamate + 3-Sulfopyruvate in the cytosol. L-Cysteate:2-oxoglutarate aminotransferase (EC 2.6.1.1), encoded by BPNJPA_14310.
- 2-Oxoglutarate + 3-Sulfinoalanine ⇌ L-Glutamate + 3-Sulfinopyruvate in the cytosol. 3-Sulfino-L-alanine:2-oxoglutarate aminotransferase (EC 2.6.1.1), encoded by BPNJPA_14310.
- 2-Oxoglutarate + (2S,4R)-2-amino-4-hydroxypentanedioate ⇌ L-Glutamate + (2R)-2-hydroxy-4-oxopentanedioate in the cytosol. L-erythro-4-Hydroxyglutamate:2-oxoglutarate aminotransferase (EC 2.6.1.1), encoded by BPNJPA_14310.
- H+ + Oxaloacetate → CO2 + Pyruvate in the cytosol. oxaloacetate carboxy-lyase (pyruvate-forming) (EC 1.1.1.40), encoded by BPNJPA_07125 or BPNJPA_09675.

Genes: BPNJPA_04575, BPNJPA_09675, BPNJPA_07125, BPNJPA_01515, BPNJPA_14310, BPNJPA_09290